# Dioxin degradation - Bordetella sp. J329
KEGG pathway boj00621
Organism: Bordetella sp. J329 (Prokaryotes > Bacteria > Betaproteobacteria > Bordetella)
Derived from the reference map by orthology, which does not show that the pathway is active here.
Class: Metabolism > Xenobiotics biodegradation and metabolism

Reactions:
  2-Hydroxy-2,4-pentadienoate => 4-Hydroxy-2-oxopentanoate. 2-Hydroxy-2,4-pentadienoate + H2O <=> 4-Hydroxy-2-oxopentanoate (R02601, EC 4.2.1.80). Catalysed by 2-keto-4-pentenoate hydratase: CBF45_02875, CBF45_17000; 2-oxopent-4-enoate/cis-2-oxohex-4-enoate hydratase: CBF45_01490, CBF45_04500, CBF45_06955.
  4-Hydroxy-2-oxopentanoate => Pyruvate + Acetaldehyde. Acetaldehyde + Pyruvate <=> 4-Hydroxy-2-oxopentanoate (R00750, EC 4.1.3.39). Catalysed by 4-hydroxy 2-oxovalerate aldolase: CBF45_02945.
  Acetaldehyde => Acetyl-CoA. Acetaldehyde + CoA + NAD+ <=> Acetyl-CoA + NADH + H+ (R00228, EC 1.2.1.10). Catalysed by acetaldehyde dehydrogenase: CBF45_02950.
  2-Hydroxymuconate <=> gamma-Oxalocrotonate (R03966, EC 5.3.2.6). Catalysed by 4-oxalocrotonate tautomerase: CBF45_01480, CBF45_04490, CBF45_06945.
  gamma-Oxalocrotonate => 2-Hydroxy-2,4-pentadienoate. gamma-Oxalocrotonate <=> 2-Hydroxy-2,4-pentadienoate + CO2 (R02602, EC 4.1.1.77). Catalysed by 2-oxo-3-hexenedioate decarboxylase: CBF45_01485, CBF45_04495, CBF45_06950, CBF45_16995.
